Peptidoglycan biosynthesis in an organism or community that the file does not name
Subsystem of bin31.mdl (vicru93/Community-scale-metabolic-modelling-in-AD), a genome-scale metabolic model of an organism or community that the file does not name. It holds 6 reactions and 10 genes.
The model file names no subsystems; reactions are grouped by the subsystem or pathway that their identifiers have in BiGG, VMH, KEGG or MetaCyc, so a group may be only a fragment of its pathway.

1. UDP-N-acetylmuramoyl-L-alanyl-D-glutamyl-L-lysine:alanyl-D-alanine, EC 6.3.2.10
   ATP + Ala-Ala + UDP-N-acetylmuramoyl-L-alanyl-gamma-D-glutamyl-L-lysine -> ADP + Phosphate + H+ + UDPMurAc(oyl-L-Ala-D-gamma-Glu-L-Lys-D-Ala-D-Ala)  (cytosol)
   Genes: bin31_SPAdes_re-assembly_contigs.fa_assembly.RAST.CDS.1324 and bin31_SPAdes_re-assembly_contigs.fa_assembly.RAST.CDS.1324_mRNA

2. UDPMurAc(oyl-L-Ala-D-gamma-Glu-L-Lys-D-Ala-D-Ala):undecaprenyl-phosphate phospho-N-acetylmuramoyl-pentapeptide-transferase, EC 2.7.8.13
   Undecaprenylphosphate + UDPMurAc(oyl-L-Ala-D-gamma-Glu-L-Lys-D-Ala-D-Ala) <-> UMP + MurAc(oyl-L-Ala-D-gamma-Glu-L-Lys-D-Ala-D-Ala)-diphospho- undecaprenol  (cytosol)
   Genes: bin31_SPAdes_re-assembly_contigs.fa_assembly.RAST.CDS.1636 and bin31_SPAdes_re-assembly_contigs.fa_assembly.RAST.CDS.1636_mRNA

3. UDP-N-acetylmuramoyl-L-alanyl-gamma-D-glutamyl-meso-2,6-diaminopimeloyl-D-alanyl-D-alanine:undecaprenyl-phosphate phospho-N-acetylmuramoyl-pentapeptide-transferase, EC 2.7.8.13
   Undecaprenylphosphate + UDP-N-acetylmuramoyl-L-alanyl-D-glutamyl-6-carboxy-L-lysyl-D-alanyl- D-alanine <-> UMP + Undecaprenyl-diphospho-N-acetylmuramoyl-L-alanyl-D-glutamyl-meso-2-6-diaminopimeloyl-D-alanyl-D-alanine  (cytosol)
   Genes: bin31_SPAdes_re-assembly_contigs.fa_assembly.RAST.CDS.1636 and bin31_SPAdes_re-assembly_contigs.fa_assembly.RAST.CDS.1636_mRNA

4. UDP-N-acetyl-D-glucosamine:undecaprenyl-diphospho-N-acetylmuramoyl-L-alanyl-gamma-D-glutamyl-meso-2,6-diaminopimeloyl-D-alanyl-D-alanine 4-beta-N-acetylglucosaminlytransferase, EC 2.4.1.227
   UDP-N-acetylglucosamine + Undecaprenyl-diphospho-N-acetylmuramoyl-L-alanyl-D-glutamyl-meso-2-6-diaminopimeloyl-D-alanyl-D-alanine <-> UDP + Undecaprenyl-diphospho-N-acetylmuramoyl--N-acetylglucosamine-L-ala-D-glu-meso-2-6-diaminopimeloyl-D-ala-D-ala  (cytosol)
   Genes: bin31_SPAdes_re-assembly_contigs.fa_assembly.RAST.CDS.940_mRNA and bin31_SPAdes_re-assembly_contigs.fa_assembly.RAST.CDS.2144 and bin31_SPAdes_re-assembly_contigs.fa_assembly.RAST.CDS.940 and bin31_SPAdes_re-assembly_contigs.fa_assembly.RAST.CDS.2144_mRNA

5. UDP-N-acetyl-D-glucosamine:N-acetyl-alpha-D-muramyl(oyl-L-Ala-gamma-D-Glu-L-Lys-D-Ala-D-Ala)-diphosphoundecaprenol 4-beta-N-acetylglucosaminlytransferase, EC 2.4.1.227
   UDP-N-acetylglucosamine + MurAc(oyl-L-Ala-D-gamma-Glu-L-Lys-D-Ala-D-Ala)-diphospho- undecaprenol <-> UDP + Undecaprenyl-diphospho-N-acetylmuramoyl-(N-acetylglucosamine)-L-alanyl-gamma-D-glutamyl-L-lysyl-D-alanyl-D-alanine  (cytosol)
   Genes: bin31_SPAdes_re-assembly_contigs.fa_assembly.RAST.CDS.940_mRNA and bin31_SPAdes_re-assembly_contigs.fa_assembly.RAST.CDS.2144 and bin31_SPAdes_re-assembly_contigs.fa_assembly.RAST.CDS.940 and bin31_SPAdes_re-assembly_contigs.fa_assembly.RAST.CDS.2144_mRNA

6. Undecaprenyl-diphosphate phosphohydrolase, EC 3.6.1.27
   H2O + Bactoprenyl diphosphate -> Phosphate + 2 H+ + Undecaprenylphosphate  (cytosol)
   Genes: bin31_SPAdes_re-assembly_contigs.fa_assembly.RAST.CDS.517_mRNA and bin31_SPAdes_re-assembly_contigs.fa_assembly.RAST.CDS.517

Genes: bin31_SPAdes_re-assembly_contigs.fa_assembly.RAST.CDS.940_mRNA, bin31_SPAdes_re-assembly_contigs.fa_assembly.RAST.CDS.2144, bin31_SPAdes_re-assembly_contigs.fa_assembly.RAST.CDS.940, bin31_SPAdes_re-assembly_contigs.fa_assembly.RAST.CDS.2144_mRNA, bin31_SPAdes_re-assembly_contigs.fa_assembly.RAST.CDS.1636, bin31_SPAdes_re-assembly_contigs.fa_assembly.RAST.CDS.1636_mRNA, bin31_SPAdes_re-assembly_contigs.fa_assembly.RAST.CDS.1324, bin31_SPAdes_re-assembly_contigs.fa_assembly.RAST.CDS.1324_mRNA, bin31_SPAdes_re-assembly_contigs.fa_assembly.RAST.CDS.517_mRNA, bin31_SPAdes_re-assembly_contigs.fa_assembly.RAST.CDS.517